One subsystem of 515621.3 (emmamglass/PATHGENN), a genome-scale metabolic model of Clostridium botulinum Ba4 str. 657: 13 reactions and 18 genes.
The model file names no subsystems; reactions are grouped by the subsystem or pathway that their identifiers have in BiGG, VMH, KEGG or MetaCyc, so a group may be only a fragment of its pathway.
The model names genes by KEGG entries, such as bdh:GV66_08065. These are probably homologs, not this organism's own genes.

1. Molybdenum Cofactor Biosynthesis Protein 1, EC 4.1.99.18
   H2O + GTP → 8-amino-2,12,12-trihydroxy-4,4a,5a,6,9,10,11,11a,12,12a-decahydro-[1,3,2]dioxaphosphinino[4',5':5,6]pyrano[3,2-g]pteridine 2-oxide + PPi + H+  (cytosol)
   Genes: bdh:GV66_08065 or dsd:GD606_03220 or pis:Pisl_1101 or gac:GACE_1676 or cil:EG358_11005 or cbi:CLJ_B2144 or mig:Metig_1758 or asul:DFR86_09155

2. 7-carboxy-7-carbaguanine:ammonia ligase (ADP-forming), EC 6.3.4.20
   2-amino-4-oxo-4,7-dihydro-3H-pyrrolo[2,3-d]pyrimidine-5-carboxylate + ATP + NH3 → 7-Cyano-7-deazaguanine + H2O + ADP + Phosphate + H+  (cytosol)
   Genes: cbi:CLJ_B1667

3. Gtp 8,9-Hydrolase, EC 3.5.4.16
   H2O + GTP → Formamidopyrimidine nucleoside triphosphate + H+  (cytosol)
   Genes: cbi:CLJ_B1666 or fva:FV113G1_34140 or wsu:WS2117

4. Formamidopyrimidine Nucleoside Triphosphate Amidohydrolase, EC 3.5.4.16
   H2O + Formamidopyrimidine nucleoside triphosphate ⇌ 2,5-Diaminopyrimidine nucleoside triphosphate + Formate + H+  (cytosol)
   Genes: cbi:CLJ_B1666 or fva:FV113G1_34140 or wsu:WS2117

5. 2,5-Diaminopyrimidine Nucleoside Triphosphate Mutase, EC 3.5.4.16
   2,5-Diaminopyrimidine nucleoside triphosphate ⇌ 2,5-Diamino-6-(5'-triphosphoryl-3',4'-trihydroxy-2'-oxopentyl)- amino-4-oxopyrimidine  (cytosol)
   Genes: cbi:CLJ_B1666 or fva:FV113G1_34140 or wsu:WS2117

6. 2-Amino-4-Hydroxy-6-(Erythro-1,2,3-Trihydroxypropyl) Dihydropteridine Triphosphate Hydrolase, EC 3.5.4.16
   2,5-Diamino-6-(5'-triphosphoryl-3',4'-trihydroxy-2'-oxopentyl)- amino-4-oxopyrimidine → H2O + 7,8-Dihydroneopterin 3'-triphosphate  (cytosol)
   Genes: cbi:CLJ_B1666 or fva:FV113G1_34140 or wsu:WS2117

7. 2-Amino-4-Hydroxy-6-(Erythro-1,2,3-Trihydroxypropyl) Dihydropteridine Triphosphate Lyase, EC 4.2.3.12
   7,8-Dihydroneopterin 3'-triphosphate ⇌ 6-Pyruvoyltetrahydropterin + Triphosphate  (cytosol)
   Genes: cbi:CLJ_B1664 or cbi:CLJ_B0869

8. 7,8-Dihydroneopterin 3'-Triphosphate Acetaldehyde-Lyase (6-Carboxy-5,6,7,8-Tetrahydropterin And Triphosphate-Forming), EC 4.1.2.50
   H2O + 7,8-Dihydroneopterin 3'-triphosphate ⇌ 2-amino-4-oxo-3,4,5,6,7,8-hexahydropteridine-6-carboxylate + H+ + Acetaldehyde + Triphosphate  (cytosol)
   Genes: cbi:CLJ_B1664 or cbi:CLJ_B0869

9. Dihydroneopterin Aldolase, EC 4.1.2.25
   Dihydroneopterin ⇌ Glycolaldehyde + 6-hydroxymethyl dihydropterin  (cytosol)
   Genes: cbi:CLJ_B0872

10. 2-Amino-4-hydroxy-6-hydroxymethyl-7,8-dihydropteridine:4-, EC 2.5.1.15
   6-hydroxymethyl dihydropterin + ABEE ⇌ H2O + Dihydropteroate  (cytosol)
   Genes: cbi:CLJ_B0870

11. 7,8-dihydrofolate synthetase, EC 6.3.2.12, 6.3.2.17
   Dihydropteroate + ATP + L-Glutamate → Dihydrofolate + ADP + Phosphate + H+  (cytosol)
   Genes: cbi:CLJ_B3434

12. 2-amino-4-hydroxy-6-hydroxymethyldihydropteridine diphosphokinase, EC 2.7.6.3
   ATP + 6-hydroxymethyl dihydropterin ⇌ AMP + 2 H+ + 2-Amino-4-hydroxy-6-hydroxymethyl-7-8-dihydropteridinediphosphate  (cytosol)
   Genes: mjh:JH146_0537 or cbi:CLJ_B0872

13. (2-amino-4-hydroxy-7,8-dihydropteridin-6-yl)methyl-diphosphate:4-aminobenzoate 2-amino-4-hydroxydihydropteridine-6-methenyltransferase, EC 2.5.1.15
   ABEE + 2-Amino-4-hydroxy-6-hydroxymethyl-7-8-dihydropteridinediphosphate → PPi + Dihydropteroate  (cytosol)
   Genes: cbi:CLJ_B0870

Genes: bdh:GV66_08065, dsd:GD606_03220, pis:Pisl_1101, gac:GACE_1676, cil:EG358_11005, cbi:CLJ_B2144, mig:Metig_1758, asul:DFR86_09155, cbi:CLJ_B1667, cbi:CLJ_B3434, cbi:CLJ_B0870, cbi:CLJ_B1664, cbi:CLJ_B0869, cbi:CLJ_B1666, fva:FV113G1_34140, wsu:WS2117, mjh:JH146_0537, cbi:CLJ_B0872

Subsystem: Folate biosynthesis